iIS312_Epimastigote_20260219_7166 (ranaabarghout/kinGEMs): Transport, extracellular
Organism: an organism or community that the file does not name
40 reactions and 1 gene.
The model file names no subsystems; reactions are grouped by the subsystem or pathway that their identifiers have in BiGG, VMH, KEGG or MetaCyc, so a group may be only a fragment of its pathway.

- Glycine [extracellular space] -> Glycine [cytosol]. Glycinetransport viafacilitatediffusion, no gene assigned.
- Acetate [extracellular space] -> Acetate [cytosol]. Acetate transporter, no gene assigned. Rhea 27817, 27814; MetaNetX MNXR95431.
- H+ [extracellular space] + L-Threonine [extracellular space] -> H+ [cytosol] + L-Threonine [cytosol]. L threonine reversible transport via proton symport, no gene assigned. Rhea 28886, 28885; MetaNetX MNXR104850.
- A DASH D DASH glucose c [extracellular space] -> A DASH D DASH glucose c [cytosol]. Glucosetransport(uniport), no gene assigned.
- L-Aspartate [extracellular space] + H+ [extracellular space] -> L-Aspartate [cytosol] + H+ [cytosol]. L aspartate reversible transport via proton symport, no gene assigned. MetaNetX MNXR96106.
- Choline [extracellular space] + H+ [extracellular space] -> Choline [cytosol] + H+ [cytosol]. Choline transport via proton symport, no gene assigned. Rhea 28843, 28845; MetaNetX MNXR96692.
- L-Arginine [extracellular space] + H+ [extracellular space] -> L-Arginine [cytosol] + H+ [cytosol]. L arganine reversible transport via proton symport, no gene assigned. MetaNetX MNXR95953.
- H2O [extracellular space] -> H2O [cytosol]. H2O transport via diffusion, no gene assigned. Rhea 29668, 29669; MetaNetX MNXR98641.
- ATP C10H12N5O13P3 [cytosol] + H2O [cytosol] -> ADP C10H12N5O10P2 [cytosol] + H+ [extracellular space] + Phosphate [cytosol]. ATPase  cytosolic (EC 3.6.1.5, 3.6.3.34, 3.6.3.20, 3.6.3.53, 3.6.3.8, 3.6.3.32, 3.6.4.12, 3.6.3.48, 3.6.3.40, 3.6.3.9, 3.6.3.23, 3.6.3.22, 3.6.3.54, 3.6.3.1, 3.6.1.8, 3.6.3.29, 3.6.3.17, 3.6.3.50, 3.6.3.39, 3.6.3.19, 3.6.3.4, 3.6.3.35, 3.6.3.16, 3.6.4.4, 3.6.3.37, 3.6.4.8, 3.6.3.31, 3.6.3.6, 3.6.4.5, 3.6.3.52, 3.6.3.2, 3.6.3.14, 3.6.3.51, 3.6.3.25, 3.6.3.38, 3.6.3.33, 3.6.3.43, 3.6.4.10, 3.6.4.13, 3.6.3.3, 3.6.3.10, 3.6.3.24, 3.6.3.44, 3.6.3.15, 3.6.3.5, 3.6.1.3, 3.6.1.15, 3.6.4.2, 3.6.4.3, 3.6.3.42, 3.6.3.11, 3.6.3.28, 3.6.3.30, 3.6.4.1, 3.6.4.11, 3.6.3.47, 3.6.4.6, 3.6.3.36, 3.6.3.21, 3.6.3.12, 3.6.3.18, 3.6.3.26, 3.6.3.27, 3.6.3.7, 3.6.4.9, 3.6.4.7, 3.6.3.46, 3.6.3.41, 3.6.3.49), encoded by TCDM_05654. Rhea 13066, 13065; KEGG R00086; MetaNetX MNXR96131.
- H+ [extracellular space] + Phosphate [extracellular space] -> H+ [cytosol] + Phosphate [cytosol]. Phosphate reversible transport via symport, no gene assigned. Rhea 29939, 29941; MetaNetX MNXR102872.
- H+ [extracellular space] + Succinate [extracellular space] -> H+ [cytosol] + Succinate [cytosol]. Succinate transport via proton symport, no gene assigned. MetaNetX MNXR104622.
- B DASH D DASH glucose c [extracellular space] -> B DASH D DASH glucose c [cytosol]. Glucosetransport(uniport), no gene assigned.
- Glycerol [cytosol] -> Glycerol [extracellular space]. Glycerol transport via channel, no gene assigned. Rhea 29676, 29678; MetaNetX MNXR100343.
- Ammonium [extracellular space] -> Ammonium [cytosol]. Ammonia reversible transport, no gene assigned. Rhea 28749, 28748; MetaNetX MNXR101950.
- O2 [extracellular space] -> O2 [cytosol]. O2 transport  diffusion, no gene assigned. MetaNetX MNXR102090.
- H+ [extracellular space] + L-Proline [extracellular space] -> H+ [cytosol] + L-Proline [cytosol]. L proline reversible transport via proton symport, no gene assigned. Rhea 28963, 28964; MetaNetX MNXR103211.
- H+ [extracellular space] + L-Lysine [extracellular space] -> H+ [cytosol] + L-Lysine [cytosol]. L lysine reversible transport via proton symport, no gene assigned. Rhea 28913, 28914; MetaNetX MNXR101266.
- L-Alanine [extracellular space] + H+ [extracellular space] -> L-Alanine [cytosol] + H+ [cytosol]. L alanine reversible transport via proton symport, no gene assigned. Rhea 29446, 29444; MetaNetX MNXR95704.
- Ergosterol [extracellular space] -> Ergosterol [cytosol]. Ergosterol reversible transport, no gene assigned. MetaNetX MNXR97950.
- Guanine [extracellular space] + H+ [extracellular space] -> Guanine [cytosol] + H+ [cytosol]. Guanine reversible transport via proton symport, no gene assigned. MetaNetX MNXR100466.
- H+ [extracellular space] + L-Methionine [extracellular space] -> H+ [cytosol] + L-Methionine [cytosol]. L methionine reversible transport via proton symport, no gene assigned. MetaNetX MNXR101490.
- H+ [extracellular space] + L-Proline [extracellular space] -> H+ [cytosol] + L-Proline [cytosol]. L proline reversible transport via proton symport, no gene assigned. Rhea 28963, 28964; MetaNetX MNXR103211.
- H+ [extracellular space] + L-Threonine [extracellular space] -> H+ [cytosol] + L-Threonine [cytosol]. L threonine reversible transport via proton symport, no gene assigned. Rhea 28886, 28885; MetaNetX MNXR104850.
- L-Glutamine [extracellular space] + H+ [extracellular space] -> L-Glutamine [cytosol] + H+ [cytosol]. L glutamine reversible transport via proton symport, no gene assigned. MetaNetX MNXR100260.
- L-Glutamate [extracellular space] + H+ [extracellular space] -> L-Glutamate [cytosol] + H+ [cytosol]. L glutamate transport via proton symport  reversible, no gene assigned. MetaNetX MNXR100300.
- Glycine [extracellular space] + H+ [extracellular space] -> Glycine [cytosol] + H+ [cytosol]. Glycine reversible transport via proton symport, no gene assigned. Rhea 28901, 28902; MetaNetX MNXR100368.
- L-Aspartate [extracellular space] + H+ [extracellular space] -> L-Aspartate [cytosol] + H+ [cytosol]. L aspartate reversible transport via proton symport, no gene assigned. MetaNetX MNXR96106.
- L-Cysteine [extracellular space] + H+ [extracellular space] -> L-Cysteine [cytosol] + H+ [cytosol]. L cysteine reversible transport via proton symport, no gene assigned. MetaNetX MNXR97027.
- Citrate [extracellular space] + H+ [extracellular space] -> Citrate [cytosol] + H+ [cytosol]. Citrate reversible transport via symport, no gene assigned. Rhea 32126, 32123; MetaNetX MNXR96746.
- Acetate [extracellular space] + H+ [extracellular space] -> Acetate [cytosol] + H+ [cytosol]. Acetate reversible transport via proton symport, no gene assigned. MetaNetX MNXR95429.
- Reduced glutathione [extracellular space] -> Reduced glutathione [cytosol]. Glutathione transport, no gene assigned. MetaNetX MNXR100449.
- Nicotinate [extracellular space] -> Nicotinate [cytosol]. Nicotinic acid transport, no gene assigned. MetaNetX MNXR101808.
- Nicotinamide [extracellular space] -> Nicotinamide [cytosol]. Nicotinamide acid uptake, no gene assigned. MetaNetX MNXR101918.
- Ammonia [cytosol] -> Ammonia [extracellular space]. Nh3 transport, extracellular, no gene assigned.
- ATP C10H12N5O13P3 [cytosol] + Deoxyribose [extracellular space] + H2O [cytosol] -> ADP C10H12N5O10P2 [cytosol] + Deoxyribose [cytosol] + H+ [cytosol] + Phosphate [cytosol]. Deoxyribose transport via ABC system, no gene assigned. MetaNetX MNXR97782.
- H+ [extracellular space] + Thymine [cytosol] -> H+ [cytosol] + Thymine [extracellular space]. Thymine reversible transport via proton antiport, no gene assigned. MetaNetX MNXR104854.
- H+ [extracellular space] + Hypoxanthine [extracellular space] -> H+ [cytosol] + Hypoxanthine [cytosol]. Hypoxanthine reversible transport via proton symport, no gene assigned. MetaNetX MNXR100748.
- CO2 [extracellular space] -> CO2 [cytosol]. CO2 transporter via diffusion, no gene assigned. MetaNetX MNXR96810.
- L-Alanine [extracellular space] -> L-Alanine [cytosol]. Transport of Alanine via Pat4, no gene assigned.
- L-Glutamate [extracellular space] + H+ [extracellular space] -> L-Glutamate [cytosol] + H+ [cytosol]. L glutamate transport via proton symport  reversible, no gene assigned. MetaNetX MNXR100300.